Path2Models BMID000000142657: Glycerolipid metabolism
Organism: Ehrlichia ruminantium (strain Welgevonden)
2 reactions and 3 genes.
The model assigns no subsystems; reactions are grouped by the KEGG pathway of their KEGG reaction, so a group may be only a fragment of its pathway. Arrows are two-way because the pipeline did not curate directions.

reaction | equation | compartment | EC | gene rule | PMID
acyl-CoA:1-acyl-sn-glycerol-3-phosphate 2-O-acyltransferase | a 1,2-diacylglycerol-3-phosphate + CoA <=> 1-acyl-sn-glycerol 3-phosphate + acyl-CoA | intracellular | 2.3.1.51 | ERWE_CDS_00460 | -
acyl-CoA:sn-glycerol-3-phosphate 1-O-acyltransferase | CoA + 1-acyl-sn-glycerol 3-phosphate <=> acyl-CoA + sn-glycerol 3-phosphate(2-) | intracellular | 2.3.1.15 | ERWE_CDS_00020 or ERWE_CDS_06020 | -

Genes: ERWE_CDS_00460, ERWE_CDS_00020, ERWE_CDS_06020